Pathway: Degradation of aromatic compounds - Bacillus sp. ABP14
KEGG pathway baap01220
Organism: Bacillus sp. ABP14 (Prokaryotes > Bacteria > Bacilli > Bacillus)
Projected from a reference pathway through KEGG orthologs, so not all of it need apply to this organism.
Only part of this genome's gene assignments is listed here.
Class: Pathway map

Reactions
  Catechol => 2-Hydroxymuconate semialdehyde. Catechol + Oxygen <=> 2-Hydroxymuconate semialdehyde (R00816, EC 1.13.11.2). Catalysed by catechol 2,3-dioxygenase: BGI23_21050.
  4-Methylcatechol => 2-Hydroxy-5-methyl-cis,cis-muconic semialdehyde. 4-Methylcatechol + Oxygen <=> 2-Hydroxy-5-methyl-cis,cis-muconic semialdehyde (R05295, EC 1.13.11.2). Catalysed by catechol 2,3-dioxygenase: BGI23_21050.
  2,3-Dihydroxytoluene => 2-Hydroxy-6-keto-2,4-heptadienoate. 2,3-Dihydroxytoluene + Oxygen <=> 2-Hydroxy-6-keto-2,4-heptadienoate (R04089, EC 1.13.11.2). Catalysed by catechol 2,3-dioxygenase: BGI23_21050.
  3-Vinylcatechol => 2-Hydroxy-6-oxoocta-2,4,7-trienoate. 3-Vinylcatechol + Oxygen <=> 2-Hydroxy-6-oxoocta-2,4,7-trienoate (R05404, EC 1.13.11.2). Catalysed by catechol 2,3-dioxygenase: BGI23_21050.
  1-Hydroxymethylnaphthalene => 1-Naphthaldehyde. 1-Hydroxymethylnaphthalene + NAD+ <=> 1-Naphthaldehyde + NADH + H+ (R06917, EC 1.1.1.1). Catalysed by alcohol dehydrogenase, propanol-preferring: BGI23_10930.
  (2-Naphthyl)methanol => 2-Naphthaldehyde. (2-Naphthyl)methanol + NAD+ <=> 2-Naphthaldehyde + NADH + H+ (R06927, EC 1.1.1.1). Catalysed by alcohol dehydrogenase, propanol-preferring: BGI23_10930.
